Glycerolipid metabolism in Blautia sp. CAG:237 (metagenomic species pangenome msp_0189)
Subsystem of Gut microbiome atlas model msp_0189, a genome-scale metabolic model of Blautia sp. CAG:237 (metagenomic species pangenome msp_0189). It holds 14 reactions.
The model file names no subsystems; reactions are grouped by the subsystem or pathway that their identifiers have in BiGG, VMH, KEGG or MetaCyc, so a group may be only a fragment of its pathway.

1. ATP:glycerone phosphotransferase (rxn00744), EC 2.7.1.29
   ATP + Glycerone -> ADP + Glycerone-phosphate  (cytosol)

2. Glycerol:NAD+ oxidoreductase (rxn00762), EC 1.1.1.6
   NADH + H+ + Glycerone -> NAD + Glycerol  (cytosol)

3. ATP:glycerol 3-phosphotransferase (rxn00615), EC 2.7.1.30
   ATP + Glycerol -> ADP + Glycerol-3-phosphate  (cytosol)

4. acyl-CoA:sn-glycerol-3-phosphate 1-O-acyltransferase (rxn05901), EC 2.3.1.15
   Glycerol-3-phosphate + Acyl-CoA -> CoA + 1-Acyl-sn-glycerol 3-phosphate  (cytosol)

5. 1-acylglycerol-3-phosphate O-acyltransferase (rxn06140), EC 2.3.1.51
   1-Acyl-sn-glycerol 3-phosphate + Acyl-CoA -> CoA + 1,2-diacyl-sn-glycerol 3-phosphate  (cytosol)

6. Glycerol:NAD+ oxidoreductase (rxn00763), EC 1.1.1.1, 1.1.1.2, 1.1.1.21, 1.1.1.72
   NADH + H+ + D-Glyceraldehyde -> NAD + Glycerol  (cytosol)

7. Glycerol:NADP+ 2-oxidoreductase (rxn00764), EC 1.1.1.156
   NADPH + H+ + Glycerone -> NADP + Glycerol  (cytosol)

8. Glycerol:NADP+ oxidoreductase (rxn00765), EC 1.1.1.1, 1.1.1.2, 1.1.1.21, 1.1.1.72
   NADPH + H+ + D-Glyceraldehyde -> NADP + Glycerol  (cytosol)

9. D-Glyceraldehyde:NAD+ oxidoreductase (rxn01286), EC 1.2.1.3
   H2O + NAD + D-Glyceraldehyde -> NADH + 2 H+ + Glycerate  (cytosol)

10. Phosphatidylglycerol:membrane-derived-oligosaccharide-D-glucose (rxn06850), EC 2.7.8.20
   Phosphatidylglycerol + Diglucosyl-diacylglycerol <-> 1,2-Diacyl-sn-glycerol + Glycerophosphoglycoglycerolipid  (cytosol)

11. ATP:1,2-diacylglycerol 3-phosphotransferase (rxn06139), EC 2.7.1.107
   ATP + 1,2-Diacyl-sn-glycerol -> ADP + 1,2-diacyl-sn-glycerol 3-phosphate  (cytosol)

12. 1,2-Diacyl-sn-glycerol acylhydrolase (rxn06217), EC 3.1.1.3, 3.1.1.79
   H2O + 1,2-Diacyl-sn-glycerol -> Carboxylic acid + H+ + Glyceride  (cytosol)

13. Glycerol-ester acylhydrolase (rxn00983), EC 3.1.1.23, 3.1.1.79
   H2O + Glyceride -> Carboxylic acid + H+ + Glycerol  (cytosol)

14. Digalactosyl-diacylglycerol galactohydrolase (rxn11609), EC 3.2.1.22
   H2O + DGDG -> Galactose + MGDG  (cytosol)